SRR9205770.asm1 (Gibbons-Lab/2021_microbiome_course_data): Fatty acid activation
Organism: an organism or community that the file does not name
7 reactions and 6 genes.
The model file names no subsystems; reactions are grouped by the subsystem or pathway that their identifiers have in BiGG, VMH, KEGG or MetaCyc, so a group may be only a fragment of its pathway.

reaction | equation | compartment | EC | gene rule | PMID
FACOAL160: Fatty acid  CoA ligase  hexadecanoate | ATP + CoA + Hexadecanoate (n-C16:0) → AMP + Palmitoyl-CoA (n-C16:0CoA) + Diphosphate | cytosol | 6.2.1.3 | k141_114_145 or k141_12_43 or k141_41_53 or k141_50_9 or k141_74_12 or k141_75_88 | -
FACOAL161: Fatty acid  CoA ligase  hexadecenoate | ATP + CoA + Hexadecenoate (n-C16:1) → AMP + Hexadecenoyl-CoA (n-C16:1CoA) + Diphosphate | cytosol | - | k141_114_145 or k141_41_53 or k141_50_9 or k141_74_12 or k141_75_88 | -
FACOAL180: Fatty acid  CoA ligase  octadecanoate | ATP + CoA + Octadecanoate (n-C18:0) → AMP + Diphosphate + Stearoyl-CoA (n-C18:0CoA) | cytosol | 6.2.1.3 | k141_114_145 or k141_41_53 or k141_50_9 or k141_74_12 or k141_75_88 | -
FACOAL181: Fatty acid  CoA ligase  octadecenoate | ATP + CoA + Octadecenoate (n-C18:1) → AMP + Octadecenoyl-CoA (n-C18:1CoA) + Diphosphate | cytosol | - | k141_114_145 or k141_41_53 or k141_50_9 or k141_74_12 or k141_75_88 | -
FACOAL1812: Fatty-acid--CoA ligase | ATP + CoA + Vaccenic acid → AMP + Diphosphate + Vaccenyl coenzyme A | cytosol | - | k141_114_145 or k141_50_9 or k141_74_12 | -
FACOAL1821: Linoleic acid:CoA ligase (AMP-forming) | ATP + CoA + Linoleic acid (all cis C18:2) n-6 → AMP + Linoleic coenzyme A + Diphosphate | cytosol | 6.2.1.3 | k141_114_145 or k141_41_53 or k141_50_9 or k141_74_12 or k141_75_88 | -
FACOAL80: Fatty-acid--CoA ligase (octanoate) | ATP + CoA + Octanoate (n-C8:0) → AMP + Octanoyl-CoA (n-C8:0CoA) + Diphosphate | cytosol | 6.2.1.3 | k141_114_145 or k141_12_43 or k141_41_53 or k141_50_9 or k141_74_12 or k141_75_88 | -

Genes: k141_114_145, k141_12_43, k141_41_53, k141_50_9, k141_74_12, k141_75_88